Cardiolipin Biosynthesis CL(14:0/18:2(9Z,12Z)/16:0/22:6(4Z,7Z,10Z,13Z,16Z,19Z)) (SMP0201123, PW202816)

Organism: Homo sapiens
Category: Metabolite Pathway / Metabolic

Description:
Cardiolipin (CL) is an important component of the inner mitochondrial membrane where it constitutes about 20% of the total lipid composition. It is essential for the optimal function of numerous enzymes that are involved in mitochondrial energy metabolism (Wikipedia). Cardiolipin biosynthesis occurs mainly in the mitochondria, but there also exists an alternative synthesis route for CDP-diacylglycerol that takes place in the endoplasmic reticulum. This second route may supplement this pathway. All membrane-localized enzymes are coloured dark green in the image. First, dihydroxyacetone phosphate (or glycerone phosphate) from glycolysis is used by the cytosolic enzyme glycerol-3-phosphate dehydrogenase [NAD(+)] to synthesize sn-glycerol 3-phosphate. Second, the mitochondrial outer membrane enzyme glycerol-3-phosphate acyltransferase esterifies an acyl-group to the sn-1 position of sn-glycerol 3-phosphate to form 1-acyl-sn-glycerol 3-phosphate (lysophosphatidic acid or LPA). Third, the enzyme 1-acyl-sn-glycerol-3-phosphate acyltransferase converts LPA into phosphatidic acid (PA or 1,2-diacyl-sn-glycerol 3-phosphate) by esterifying an acyl-group to the sn-2 position of the glycerol backbone. PA is then transferred to the inner mitochondrial membrane to continue cardiolipin synthesis. Fourth, magnesium-dependent phosphatidate cytidylyltransferase catalyzes the conversion of PA into CDP-diacylglycerol. Fifth, CDP-diacylglycerol--glycerol-3-phosphate 3-phosphatidyltransferase synthesizes phosphatidylglycerophosphate (PGP). Sixth, phosphatidylglycerophosphatase and protein-tyrosine phosphatase dephosphorylates PGP to form phosphatidylglycerol (PG). Last, cardiolipin synthase catalyzes the synthesis of cardiolipin by transferring a phosphatidyl group from a second CDP-diacylglycerol to PG. It requires a divalent metal cation cofactor.

Reactions among these elements:
1. Dihydroxyacetone phosphate + NADH => Glycerol 3-phosphate + NAD; catalyst: Glycerol-3-phosphate dehydrogenase [NAD(+)], cytoplasmic (GPD1)
2. CDP-DG(14:0/18:2(9Z,12Z)) + Glycerol 3-phosphate => PGP(14:0/18:2(9Z,12Z)) + Cytidine monophosphate; catalyst: CDP-diacylglycerol--glycerol-3-phosphate 3-phosphatidyltransferase, mitochondrial
3. Tetradecanoyl-CoA  + Glycerol 3-phosphate => Coenzyme A + LysoPA(14:0/0:0); catalyst: Glycerol-3-phosphate acyltransferase (GPAM), glycerol-3-phosphate acyltransferase
4. LysoPA(14:0/0:0) + Linoleoyl-CoA => Coenzyme A + PA(14:0/18:2(9Z,12Z)); catalyst: 1-Acyl-sn-glycerol-3-phosphate acyltransferase epsilon

Proteins:
Glycerol-3-phosphate dehydrogenase [NAD(+)], cytoplasmic (GPD1, P21695); 1-Acyl-sn-glycerol-3-phosphate acyltransferase epsilon (AGPAT5, Q9NUQ2); Phosphatidate cytidylyltransferase 2 (CDS2, O95674); CDP-diacylglycerol--glycerol-3-phosphate 3-phosphatidyltransferase, mitochondrial (PGS1, Q32NB8); Phosphatidylglycerophosphatase and protein-tyrosine phosphatase 1 (PTPMT1, Q8WUK0); Cardiolipin synthase (CRLS1, Q9UJA2); Glycerol-3-phosphate acyltransferase

Genes in the diagram:
GPAM

Metabolites:
CDP-DG(14:0/18:2(9Z,12Z)); CDP-DG(16:0/22:6(4Z,7Z,10Z,13Z,16Z,19Z)); Coenzyme A; Cytidine monophosphate; Cytidine triphosphate; Dihydroxyacetone phosphate; Glycerol 3-phosphate; Hydrogen Ion; Linoleoyl-CoA; LysoPA(14:0/0:0); NAD; NADH; PA(14:0/18:2(9Z,12Z)); PG(16:0/16:0); PGP(14:0/18:2(9Z,12Z)); Phosphate; Pyrophosphate; Tetradecanoyl-CoA ; Water

References:
PMID 16678169, PMID 21173190, PMID 22409430, PMID 16460752, PMID 24549054, PMID 7772607, PMID 14702039, PMID 17974005